Folate biosynthesis in Neisseria meningitidis M7124
Subsystem of 1095685.4 (emmamglass/PATHGENN), a genome-scale metabolic model of Neisseria meningitidis M7124. It holds 16 reactions and 16 genes.
The model file names no subsystems; reactions are grouped by the subsystem or pathway that their identifiers have in BiGG, VMH, KEGG or MetaCyc, so a group may be only a fragment of its pathway.
The model names genes by KEGG entries, such as nma:NMA0477. These are probably homologs, not this organism's own genes.

- L-Glutamine + Chorismate ⇌ ADC + L-Glutamate in the cytosol. Aminodeoxychorismate Synthase (EC 2.6.1.85), encoded by nma:NMA0477 or rha:RHA1_ro06665 or nmj:NM96_12115 or ncz:NCTC10294_01743 or roa:Pd630_LPD03332.
- Dihydropteroate + ATP + L-Glutamate → ADP + Phosphate + H+ + Dihydrofolate in the cytosol. 7,8-dihydrofolate synthetase (EC 6.3.2.12, 6.3.2.17), encoded by nmc:NMC0644 or koa:H3L93_08340.
- ADC → ABEE + Pyruvate + H+ in the cytosol. Aminodeoxychorismate Lyase (EC 4.1.3.38), encoded by nma:NMA0477 or nmj:NM96_12115 or ncz:NCTC10294_01743.
- ABEE + 2-Amino-4-hydroxy-6-hydroxymethyl-7-8-dihydropteridinediphosphate → PPi + Dihydropteroate in the cytosol. (2-amino-4-hydroxy-7,8-dihydropteridin-6-yl)methyl-diphosphate:4-aminobenzoate 2-amino-4-hydroxydihydropteridine-6-methenyltransferase (EC 2.5.1.15), encoded by nma:NMA1950.
- ABEE + 6-hydroxymethyl dihydropterin ⇌ H2O + Dihydropteroate in the cytosol. 2-Amino-4-hydroxy-6-hydroxymethyl-7,8-dihydropteridine:4- (EC 2.5.1.15), encoded by nma:NMA1950.
- 2-amino-4-oxo-4,7-dihydro-3H-pyrrolo[2,3-d]pyrimidine-5-carboxylate + ATP + NH3 → 7-Cyano-7-deazaguanine + H2O + ADP + Phosphate + H+ in the cytosol. 7-carboxy-7-carbaguanine:ammonia ligase (ADP-forming) (EC 6.3.4.20), encoded by nmp:NMBB_0564.
- H2O + GTP → Formamidopyrimidine nucleoside triphosphate + H+ in the cytosol. Gtp 8,9-Hydrolase (EC 3.5.4.16), encoded by nma:NMA1013 or fpd:CTM68_01020.
- H2O + Formamidopyrimidine nucleoside triphosphate ⇌ 2,5-Diaminopyrimidine nucleoside triphosphate + Formate + H+ in the cytosol. Formamidopyrimidine Nucleoside Triphosphate Amidohydrolase (EC 3.5.4.16), encoded by nma:NMA1013 or fpd:CTM68_01020.
- 2,5-Diaminopyrimidine nucleoside triphosphate ⇌ 2,5-Diamino-6-(5'-triphosphoryl-3',4'-trihydroxy-2'-oxopentyl)- amino-4-oxopyrimidine in the cytosol. 2,5-Diaminopyrimidine Nucleoside Triphosphate Mutase (EC 3.5.4.16), encoded by nma:NMA1013 or fpd:CTM68_01020.
- 2,5-Diamino-6-(5'-triphosphoryl-3',4'-trihydroxy-2'-oxopentyl)- amino-4-oxopyrimidine → H2O + 7,8-Dihydroneopterin 3'-triphosphate in the cytosol. 2-Amino-4-Hydroxy-6-(Erythro-1,2,3-Trihydroxypropyl) Dihydropteridine Triphosphate Hydrolase (EC 3.5.4.16), encoded by nma:NMA1013 or fpd:CTM68_01020.
- 7,8-Dihydroneopterin 3'-triphosphate + 3 H2O → 3 Phosphate + 2 H+ + Dihydroneopterin in the cytosol. 2-Amino-4-Hydroxy-6-(Erythro-1,2,3-Trihydroxypropyl) Dihydropteridine Triphosphate Phosphohydrolase (Alkaline Optimum) (EC 3.1.3.1), encoded by llm:llmg_1854.
- Dihydroneopterin ⇌ Glycolaldehyde + 6-hydroxymethyl dihydropterin in the cytosol. Dihydroneopterin Aldolase (EC 4.1.2.25), encoded by nme:NMB1063.
- ATP + 6-hydroxymethyl dihydropterin ⇌ 2-Amino-4-hydroxy-6-hydroxymethyl-7-8-dihydropteridinediphosphate + AMP + 2 H+ in the cytosol. 2-amino-4-hydroxy-6-hydroxymethyldihydropteridine diphosphokinase (EC 2.7.6.3), encoded by nme:NMB0745.
- H2O + 7,8-Dihydroneopterin 3'-triphosphate → Dihydroneopterin phosphate + PPi + H+ in the cytosol. Dihydroneopterin triphosphate pyrophosphatase (EC 3.6.1.-, 3.6.1.67), encoded by nla:NLA_15900.
- 7,8-Dihydroneopterin 3'-triphosphate ⇌ Triphosphate + 6-Pyruvoyltetrahydropterin in the cytosol. 2-Amino-4-Hydroxy-6-(Erythro-1,2,3-Trihydroxypropyl) Dihydropteridine Triphosphate Lyase (EC 4.2.3.12), encoded by nmc:NMC0466.
- H2O + 7,8-Dihydroneopterin 3'-triphosphate ⇌ 2-amino-4-oxo-3,4,5,6,7,8-hexahydropteridine-6-carboxylate + H+ + Acetaldehyde + Triphosphate in the cytosol. 7,8-Dihydroneopterin 3'-Triphosphate Acetaldehyde-Lyase (6-Carboxy-5,6,7,8-Tetrahydropterin And Triphosphate-Forming) (EC 4.1.2.50), encoded by nmc:NMC0466.